Metabolic pathways - Streptomyces spectabilis (part 2 of 10)
KEGG pathway sspb01100
Organism: Streptomyces spectabilis (Prokaryotes > Bacteria > Actinomycetota > Streptomyces)
The steps and any description are KEGG's general ones. This genome's genes are matched to them by orthology.

Glycolysis (Embden-Meyerhof pathway), glucose => pyruvate (module M00001, complete in this genome)
(5) Glycerone phosphate <=> D-Glyceraldehyde 3-phosphate. D-Glyceraldehyde 3-phosphate <=> Glycerone phosphate (R01015, EC 5.3.1.1). Catalysed by triosephosphate isomerase (TIM): CP982_11380.
(6) D-Glyceraldehyde 3-phosphate <=> 3-Phospho-D-glyceroyl phosphate. D-Glyceraldehyde 3-phosphate + Orthophosphate + NAD+ <=> 3-Phospho-D-glyceroyl phosphate + NADH + H+ (R01061, EC 1.2.1.12). Catalysed by glyceraldehyde 3-phosphate dehydrogenase (phosphorylating): gap (CP982_11390), CP982_36330, gap (CP982_39075), gap (CP982_40085).
(7) 3-Phospho-D-glyceroyl phosphate <=> 3-Phospho-D-glycerate. ATP + 3-Phospho-D-glycerate <=> ADP + 3-Phospho-D-glyceroyl phosphate (R01512, EC 2.7.2.3). Catalysed by phosphoglycerate kinase: CP982_11385.
(8) 3-Phospho-D-glycerate <=> 2-Phospho-D-glycerate. 2-Phospho-D-glycerate <=> 3-Phospho-D-glycerate (R01518, EC 5.4.2.11). Catalysed by 2,3-bisphosphoglycerate-dependent phosphoglycerate mutase: CP982_20140.
(9) 2-Phospho-D-glycerate <=> Phosphoenolpyruvate. 2-Phospho-D-glycerate <=> Phosphoenolpyruvate + H2O (R00658, EC 4.2.1.11). Catalysed by enolase 1/2/3: CP982_00705, CP982_18270.
(10) Phosphoenolpyruvate <=> Pyruvate. ATP + Pyruvate <=> ADP + Phosphoenolpyruvate (R00200, EC 2.7.1.40). Catalysed by pyruvate kinase: pyk (CP982_11810), pyk (CP982_28795).

Histidine biosynthesis, PRPP => histidine (module M00026, complete in this genome)
(1) 5-Phospho-alpha-D-ribose 1-diphosphate <=> 1-(5-Phospho-D-ribosyl)-ATP. 1-(5-Phospho-D-ribosyl)-ATP + Diphosphate <=> ATP + 5-Phospho-alpha-D-ribose 1-diphosphate (R01071, EC 2.4.2.17). Catalysed by ATP phosphoribosyltransferase: CP982_08530.
(2) 1-(5-Phospho-D-ribosyl)-ATP <=> Phosphoribosyl-AMP. 1-(5-Phospho-D-ribosyl)-ATP + H2O <=> Phosphoribosyl-AMP + Diphosphate (R04035, EC 3.6.1.31). Catalysed by phosphoribosyl-ATP pyrophosphohydrolase: CP982_08535.
(3) Phosphoribosyl-AMP <=> 5-(5-Phospho-D-ribosylaminoformimino)-1-(5-phosphoribosyl)-imidazole-4-carboxamide. Phosphoribosyl-AMP + H2O <=> 5-(5-Phospho-D-ribosylaminoformimino)-1-(5-phosphoribosyl)-imidazole-4-carboxamide (R04037, EC 3.5.4.19). Catalysed by phosphoribosyl-AMP cyclohydrolase: hisI (CP982_12035).
(4) 5-(5-Phospho-D-ribosylaminoformimino)-1-(5-phosphoribosyl)-imidazole-4-carboxamide <=> N-(5'-Phospho-D-1'-ribulosylformimino)-5-amino-1-(5''-phospho-D-ribosyl)-4-imidazolecarboxamide (R04640, EC 5.3.1.16). Catalysed by phosphoribosyl isomerase A: priA (CP982_12055).
(5) N-(5'-Phospho-D-1'-ribulosylformimino)-5-amino-1-(5''-phospho-D-ribosyl)-4-imidazolecarboxamide <=> D-erythro-1-(Imidazol-4-yl)glycerol 3-phosphate. N-(5'-Phospho-D-1'-ribulosylformimino)-5-amino-1-(5''-phospho-D-ribosyl)-4-imidazolecarboxamide + L-Glutamine <=> D-erythro-1-(Imidazol-4-yl)glycerol 3-phosphate + 1-(5'-Phosphoribosyl)-5-amino-4-imidazolecarboxamide + L-Glutamate (R04558, EC 4.3.2.10). Catalysed by imidazole glycerol-phosphate synthase subunit HisF: hisF (CP982_12045); imidazole glycerol-phosphate synthase subunit HisH: hisH (CP982_12060).
(6) D-erythro-1-(Imidazol-4-yl)glycerol 3-phosphate <=> 3-(Imidazol-4-yl)-2-oxopropyl phosphate. D-erythro-1-(Imidazol-4-yl)glycerol 3-phosphate <=> 3-(Imidazol-4-yl)-2-oxopropyl phosphate + H2O (R03457, EC 4.2.1.19). Catalysed by imidazoleglycerol-phosphate dehydratase: hisB (CP982_12065).
(7) 3-(Imidazol-4-yl)-2-oxopropyl phosphate <=> L-Histidinol phosphate. L-Histidinol phosphate + 2-Oxoglutarate <=> 3-(Imidazol-4-yl)-2-oxopropyl phosphate + L-Glutamate (R03243, EC 2.6.1.9). Catalysed by histidinol-phosphate aminotransferase: CP982_10975, CP982_12070, hisC (CP982_21330), CP982_38355.
(8) L-Histidinol phosphate <=> L-Histidinol. L-Histidinol phosphate + H2O <=> L-Histidinol + Orthophosphate (R03013, EC 3.1.3.15). Catalysed by histidinol-phosphatase: hisN (CP982_27650).
(9) L-Histidinol <=> L-Histidinal. L-Histidinol + NAD+ <=> L-Histidinal + NADH + H+ (R03012, EC 1.1.1.23). Catalysed by histidinol dehydrogenase: hisD (CP982_12075).
(10) L-Histidinal <=> L-Histidine. L-Histidinal + H2O + NAD+ <=> L-Histidine + NADH + H+ (R01163, EC 1.1.1.23). Catalysed by histidinol dehydrogenase: hisD.

Lysine biosynthesis, succinyl-DAP pathway, aspartate => lysine (module M00016, complete in this genome)
(1) L-Aspartate <=> 4-Phospho-L-aspartate. ATP + L-Aspartate <=> ADP + 4-Phospho-L-aspartate (R00480, EC 2.7.2.4). Catalysed by aspartate kinase: CP982_23000.
(2) 4-Phospho-L-aspartate <=> L-Aspartate 4-semialdehyde. L-Aspartate 4-semialdehyde + Orthophosphate + NADP+ <=> 4-Phospho-L-aspartate + NADPH + H+ (R02291, EC 1.2.1.11). Catalysed by aspartate-semialdehyde dehydrogenase: CP982_16005, CP982_23005.
(3) L-Aspartate 4-semialdehyde <=> (2S,4S)-4-Hydroxy-2,3,4,5-tetrahydrodipicolinate. L-Aspartate 4-semialdehyde + Pyruvate <=> (2S,4S)-4-Hydroxy-2,3,4,5-tetrahydrodipicolinate + H2O (R10147, EC 4.3.3.7). Catalysed by 4-hydroxy-tetrahydrodipicolinate synthase: CP982_04500, CP982_06105, CP982_15280, dapA (CP982_30380), CP982_35855.
(4) (2S,4S)-4-Hydroxy-2,3,4,5-tetrahydrodipicolinate <=> 2,3,4,5-Tetrahydrodipicolinate. 2,3,4,5-Tetrahydrodipicolinate + NAD+ + H2O <=> (2S,4S)-4-Hydroxy-2,3,4,5-tetrahydrodipicolinate + NADH + H+ (R04198, EC 1.17.1.8). Catalysed by 4-hydroxy-tetrahydrodipicolinate reductase: CP982_30360. Alternatively: 2,3,4,5-Tetrahydrodipicolinate + NADP+ + H2O <=> (2S,4S)-4-Hydroxy-2,3,4,5-tetrahydrodipicolinate + NADPH + H+ (R04199, EC 1.17.1.8). Catalysed by 4-hydroxy-tetrahydrodipicolinate reductase: CP982_30360.
(5) 2,3,4,5-Tetrahydrodipicolinate <=> N-Succinyl-2-L-amino-6-oxoheptanedioate. Succinyl-CoA + 2,3,4,5-Tetrahydrodipicolinate + H2O <=> CoA + N-Succinyl-2-L-amino-6-oxoheptanedioate (R04365, EC 2.3.1.117). Catalysed by 2,3,4,5-tetrahydropyridine-2,6-dicarboxylate N-succinyltransferase: dapD (CP982_11220).
(6) N-Succinyl-2-L-amino-6-oxoheptanedioate <=> N-Succinyl-LL-2,6-diaminoheptanedioate. N-Succinyl-LL-2,6-diaminoheptanedioate + 2-Oxoglutarate <=> N-Succinyl-2-L-amino-6-oxoheptanedioate + L-Glutamate (R04475, EC 2.6.1.17). Catalysed by acetylornithine/N-succinyldiaminopimelate aminotransferase: CP982_01645, CP982_09210, CP982_34390.
(7) N-Succinyl-LL-2,6-diaminoheptanedioate <=> LL-2,6-Diaminoheptanedioate. N-Succinyl-LL-2,6-diaminoheptanedioate + H2O <=> Succinate + LL-2,6-Diaminoheptanedioate (R02734, EC 3.5.1.18). Catalysed by succinyl-diaminopimelate desuccinylase: CP982_27265.
(8) LL-2,6-Diaminoheptanedioate <=> meso-2,6-Diaminoheptanedioate (R02735, EC 5.1.1.7). Catalysed by diaminopimelate epimerase: CP982_30640.
(9) meso-2,6-Diaminoheptanedioate <=> L-Lysine. meso-2,6-Diaminoheptanedioate <=> L-Lysine + CO2 (R00451, EC 4.1.1.20). Catalysed by diaminopimelate decarboxylase: CP982_00960, lysA (CP982_06720), CP982_18145, lysA (CP982_28390).

Cobalamin biosynthesis, cobyrinate a,c-diamide => cobalamin (module M00122, complete in this genome)
(1) Cob(II)yrinate a,c diamide <=> Adenosyl cobyrinate a,c diamide. 2 ATP + 2 Cob(II)yrinate a,c diamide + [Reduced NADPH---hemoprotein reductase] <=> 2 Triphosphate + 2 Adenosyl cobyrinate a,c diamide + [Oxidized NADPH---hemoprotein reductase] (R12184, EC 2.5.1.17). Catalysed by cob(I)alamin adenosyltransferase: CP982_28540; cob(I)alamin adenosyltransferase: cobO (CP982_10960).
(2) Adenosyl cobyrinate a,c diamide <=> Adenosyl cobyrinate hexaamide. Adenosyl cobyrinate a,c diamide + 4 L-Glutamine + 4 ATP + 4 H2O <=> Adenosyl cobyrinate hexaamide + 4 L-Glutamate + 4 Orthophosphate + 4 ADP (R05225, EC 6.3.5.10). Catalysed by adenosylcobyric acid synthase: CP982_10950.
(3) Adenosyl cobyrinate hexaamide <=> Adenosyl cobinamide. ATP + Adenosyl cobyrinate hexaamide + (R)-1-Aminopropan-2-ol <=> ADP + Orthophosphate + Adenosyl cobinamide (R07302, EC 6.3.1.10). Catalysed by adenosylcobinamide-phosphate synthase: CP982_10945.
(4) Adenosyl cobinamide <=> Adenosyl cobinamide phosphate. Adenosyl cobinamide + ATP <=> Adenosyl cobinamide phosphate + ADP (R05221, EC 2.7.1.156). Catalysed by adenosylcobinamide kinase / adenosylcobinamide-phosphate guanylyltransferase: CP982_12690. Alternatively: Adenosyl cobinamide + GTP <=> Adenosyl cobinamide phosphate + GDP (R06558, EC 2.7.1.156). Catalysed by adenosylcobinamide kinase / adenosylcobinamide-phosphate guanylyltransferase: CP982_12690.
Alternative to steps 3-4: Adenosyl cobyrinate hexaamide <=> Adenosyl cobinamide phosphate. Adenosyl cobyrinate hexaamide + D-1-Aminopropan-2-ol O-phosphate + ATP <=> Adenosyl cobinamide phosphate + ADP + Orthophosphate (R06529, EC 6.3.1.10). Catalysed by adenosylcobinamide-phosphate synthase: CP982_10945.
(5) Adenosyl cobinamide phosphate <=> Adenosine-GDP-cobinamide. Adenosyl cobinamide phosphate + GTP <=> Adenosine-GDP-cobinamide + Diphosphate (R05222, EC 2.7.7.62). Catalysed by adenosylcobinamide kinase / adenosylcobinamide-phosphate guanylyltransferase: CP982_12690.
(6) New starting compound: Dimethylbenzimidazole <=> N1-(5-Phospho-alpha-D-ribosyl)-5,6-dimethylbenzimidazole. Nicotinate D-ribonucleotide + Dimethylbenzimidazole <=> Nicotinate + N1-(5-Phospho-alpha-D-ribosyl)-5,6-dimethylbenzimidazole + H+ (R04148, EC 2.4.2.21). Catalysed by nicotinate-nucleotide--dimethylbenzimidazole phosphoribosyltransferase: cobT (CP982_09105), cobT (CP982_12700).
(7) N1-(5-Phospho-alpha-D-ribosyl)-5,6-dimethylbenzimidazole <=> alpha-Ribazole. N1-(5-Phospho-alpha-D-ribosyl)-5,6-dimethylbenzimidazole + H2O <=> alpha-Ribazole + Orthophosphate (R04594, EC 3.1.3.73). Catalysed by ribonuclease H / adenosylcobalamin/alpha-ribazole phosphatase: CP982_13480.
(8) Adenosine-GDP-cobinamide + alpha-Ribazole <=> Cobamide coenzyme. Cobamide coenzyme + GMP <=> Adenosine-GDP-cobinamide + alpha-Ribazole (R05223, EC 2.7.8.26). Catalysed by adenosylcobinamide-GDP ribazoletransferase: CP982_12720.

Gluconeogenesis, oxaloacetate => fructose-6P (module M00003, complete in this genome)
(1) Oxaloacetate <=> Phosphoenolpyruvate. GTP + Oxaloacetate <=> GDP + Phosphoenolpyruvate + CO2 (R00431, EC 4.1.1.32). Catalysed by phosphoenolpyruvate carboxykinase (GTP): CP982_26660. Alternatively: ITP + Oxaloacetate <=> IDP + Phosphoenolpyruvate + CO2 (R00726, EC 4.1.1.32). Catalysed by phosphoenolpyruvate carboxykinase (GTP): CP982_26660.
(2) Phosphoenolpyruvate <=> 2-Phospho-D-glycerate. Reaction R00658 (CP982_00705, CP982_18270), as in step 9 of module M00001.
(3) 2-Phospho-D-glycerate <=> 3-Phospho-D-glycerate. Reaction R01518 (CP982_20140), as in step 8 of module M00001.
(4) 3-Phospho-D-glycerate <=> 3-Phospho-D-glyceroyl phosphate. Reaction R01512 (CP982_11385), as in step 7 of module M00001.
(5) 3-Phospho-D-glyceroyl phosphate <=> D-Glyceraldehyde 3-phosphate. Reaction R01061 (gap, CP982_36330), as in step 6 of module M00001.
(6) D-Glyceraldehyde 3-phosphate <=> Glycerone phosphate. Reaction R01015 (CP982_11380), as in step 5 of module M00001.
(7) Glycerone phosphate + D-Glyceraldehyde 3-phosphate <=> D-Fructose 1,6-bisphosphate. Reaction R01068 (CP982_19920, CP982_22795), as in step 4 of module M00001.
(8) D-Fructose 1,6-bisphosphate <=> D-Fructose 6-phosphate. D-Fructose 1,6-bisphosphate + H2O <=> D-Fructose 6-phosphate + Orthophosphate (R00762, EC 3.1.3.11). Catalysed by fructose-1,6-bisphosphatase II: glpX (CP982_26970).

C5 isoprenoid biosynthesis, non-mevalonate pathway (module M00096, complete in this genome)
(1) D-Glyceraldehyde 3-phosphate + Pyruvate <=> 1-Deoxy-D-xylulose 5-phosphate. Pyruvate + D-Glyceraldehyde 3-phosphate <=> 1-Deoxy-D-xylulose 5-phosphate + CO2 (R05636, EC 2.2.1.7). Catalysed by 1-deoxy-D-xylulose-5-phosphate synthase: dxs (CP982_31635), dxs (CP982_34215).
(2) 1-Deoxy-D-xylulose 5-phosphate <=> 2-C-Methyl-D-erythritol 4-phosphate. 2-C-Methyl-D-erythritol 4-phosphate + NADP+ <=> 1-Deoxy-D-xylulose 5-phosphate + NADPH + H+ (R05688, EC 1.1.1.267). Catalysed by 1-deoxy-D-xylulose-5-phosphate reductoisomerase: CP982_30205.
(3) 2-C-Methyl-D-erythritol 4-phosphate <=> 4-(Cytidine 5'-diphospho)-2-C-methyl-D-erythritol. 2-C-Methyl-D-erythritol 4-phosphate + CTP <=> 4-(Cytidine 5'-diphospho)-2-C-methyl-D-erythritol + Diphosphate (R05633, EC 2.7.7.60). Catalysed by 2-C-methyl-D-erythritol 4-phosphate cytidylyltransferase: CP982_20065.
(4) 4-(Cytidine 5'-diphospho)-2-C-methyl-D-erythritol <=> 2-Phospho-4-(cytidine 5'-diphospho)-2-C-methyl-D-erythritol. 4-(Cytidine 5'-diphospho)-2-C-methyl-D-erythritol + ATP <=> 2-Phospho-4-(cytidine 5'-diphospho)-2-C-methyl-D-erythritol + ADP (R05634, EC 2.7.1.148). Catalysed by 4-diphosphocytidyl-2-C-methyl-D-erythritol kinase: CP982_18545.
(5) 2-Phospho-4-(cytidine 5'-diphospho)-2-C-methyl-D-erythritol <=> 2-C-Methyl-D-erythritol 2,4-cyclodiphosphate. 2-Phospho-4-(cytidine 5'-diphospho)-2-C-methyl-D-erythritol <=> 2-C-Methyl-D-erythritol 2,4-cyclodiphosphate + CMP (R05637, EC 4.6.1.12). Catalysed by 2-C-methyl-D-erythritol 2,4-cyclodiphosphate synthase: CP982_20060.
(6) 2-C-Methyl-D-erythritol 2,4-cyclodiphosphate <=> 1-Hydroxy-2-methyl-2-butenyl 4-diphosphate. 2-C-Methyl-D-erythritol 2,4-cyclodiphosphate + 2 Reduced ferredoxin <=> 1-Hydroxy-2-methyl-2-butenyl 4-diphosphate + H2O + 2 Oxidized ferredoxin (R08689, EC 1.17.7.1). Catalysed by (E)-4-hydroxy-3-methylbut-2-enyl-diphosphate synthase: CP982_30215, CP982_34210. Alternatively: 1-Hydroxy-2-methyl-2-butenyl 4-diphosphate + H2O + Oxidized flavodoxin <=> 2-C-Methyl-D-erythritol 2,4-cyclodiphosphate + Reduced flavodoxin (R10859, EC 1.17.7.3). Catalysed by (E)-4-hydroxy-3-methylbut-2-enyl-diphosphate synthase: CP982_30215, CP982_34210.
(7) 1-Hydroxy-2-methyl-2-butenyl 4-diphosphate <=> Isopentenyl diphosphate. 1-Hydroxy-2-methyl-2-butenyl 4-diphosphate + 2 Reduced ferredoxin + 2 H+ <=> Isopentenyl diphosphate + 2 Oxidized ferredoxin + H2O (R05884, EC 1.17.7.4). Catalysed by 4-hydroxy-3-methylbut-2-en-1-yl diphosphate reductase: CP982_27000.
(8) Isopentenyl diphosphate <=> Dimethylallyl diphosphate (R01123, EC 5.3.3.2). Catalysed by isopentenyl-diphosphate Delta-isomerase: CP982_34125.

Type II polyketide backbone biosynthesis, acyl-CoA + malonyl-CoA => polyketide (module M00778, complete in this genome)
(1) Malonyl-CoA <=> 3,5,7,9,11,13,15-Heptaoxo-hexadecanoyl-[acp]. 8 Malonyl-CoA + Acyl-carrier protein <=> 3,5,7,9,11,13,15-Heptaoxo-hexadecanoyl-[acp] + 8 CO2 + 8 CoA (R09258, EC 2.3.1.-). Catalysed by minimal PKS ketosynthase (KS/KS alpha): CP982_19005; minimal PKS chain-length factor (CLF/KS beta): CP982_19000; minimal PKS acyl carrier protein: CP982_18995.
(2) 3,5,7,9,11,13,15-Heptaoxo-hexadecanoyl-[acp] <=> 7,9,12-Octaketide intermediate 1 (R09259). Catalysed by minimal PKS ketosynthase (KS/KS alpha): CP982_19005; minimal PKS chain-length factor (CLF/KS beta): CP982_19000; minimal PKS acyl carrier protein: CP982_18995.
(3) 7,9,12-Octaketide intermediate 1 <=> 7,9,12-Octaketide intermediate 2. 7,9,12-Octaketide intermediate 1 + NADPH + H+ <=> 7,9,12-Octaketide intermediate 2 + NADP+ (R09262, EC 1.1.1.-). Catalysed by ketoreductase: CP982_18990.
(4) 7,9,12-Octaketide intermediate 2 <=> 7,9,12-Octaketide intermediate 3. 7,9,12-Octaketide intermediate 2 <=> 7,9,12-Octaketide intermediate 3 + 2 H2O (R09265, EC 4.2.1.-). Catalysed by aromatase: CP982_18985.
(5) 7,9,12-Octaketide intermediate 3 <=> Octaketide bicyclic intermediate. 7,9,12-Octaketide intermediate 3 <=> Octaketide bicyclic intermediate + H2O (R09305, EC 4.-.-.-). Catalysed by cyclase: CP982_04690.
(6) From the substrate of step 1: Malonamoyl-[acyl-carrier protein] + Malonyl-CoA <=> 18-Carbamoyl-3,5,7,9,11,13,15,17-octaoxooctadecanoyl-[acp]. Malonamoyl-[acyl-carrier protein] + 8 Malonyl-CoA <=> 18-Carbamoyl-3,5,7,9,11,13,15,17-octaoxooctadecanoyl-[acp] + 8 CO2 + 8 CoA (R11516, EC 2.3.1.260). Catalysed by minimal PKS ketosynthase (KS/KS alpha): CP982_19005; minimal PKS chain-length factor (CLF/KS beta): CP982_19000; minimal PKS acyl carrier protein: CP982_18995.
(7) 18-Carbamoyl-3,5,7,9,11,13,15,17-octaoxooctadecanoyl-[acp] <=> C-9 Reduced nonaketamide. 18-Carbamoyl-3,5,7,9,11,13,15,17-octaoxooctadecanoyl-[acp] + NADPH + H+ <=> C-9 Reduced nonaketamide + NADP+ (R06642, EC 1.1.1.-). Catalysed by ketoreductase: CP982_18990.
(8) C-9 Reduced nonaketamide <=> Nonaketamide monocyclic intermediate. Reaction R09187. No gene is listed for this step.
(9) Nonaketamide monocyclic intermediate <=> Nonaketamide tricyclic intermediate. Reaction R09188. No gene is listed for this step.
(10) From the substrate of step 6: Malonyl-CoA <=> 3,5,7,9,11,13,15,17,19-Nonaoxo-eicosanoyl-[acp]. 10 Malonyl-CoA + Acyl-carrier protein <=> 3,5,7,9,11,13,15,17,19-Nonaoxo-eicosanoyl-[acp] + 10 CO2 + 10 CoA (R06643, EC 2.3.1.235, 2.3.1.-). Catalysed by minimal PKS ketosynthase (KS/KS alpha): CP982_19005; minimal PKS chain-length factor (CLF/KS beta): CP982_19000; minimal PKS acyl carrier protein: CP982_18995.
(11) 3,5,7,9,11,13,15,17,19-Nonaoxo-eicosanoyl-[acp] <=> 7,9,12-Decaketide intermediate 1. Reaction R09260. No gene is listed for this step.
(12) 7,9,12-Decaketide intermediate 1 <=> 7,9,12-Decaketide intermediate 2. 7,9,12-Decaketide intermediate 1 + NADPH + H+ <=> 7,9,12-Decaketide intermediate 2 + NADP+ (R09263, EC 1.1.1.-). Catalysed by ketoreductase: CP982_18990.
(13) 7,9,12-Decaketide intermediate 2 <=> 7,9,12-Decaketide intermediate 3. Reaction R09266. No gene is listed for this step.
(14) 7,9,12-Decaketide intermediate 3 <=> Deoxynogalonate. Reaction R09325. No gene is listed for this step.
(15) From the product of step 10: 3,5,7,9,11,13,15,17,19-Nonaoxo-eicosanoyl-[acp] <=> 7,12-Decaketide intermediate 1. Reaction R09268. No gene is listed for this step.
(16) 7,12-Decaketide intermediate 1 <=> Decaketide tricyclic intermediate. Reaction R09350. No gene is listed for this step.
(17) From the product of step 10: 3,5,7,9,11,13,15,17,19-Nonaoxo-eicosanoyl-[acp] <=> 9,14-Decaketide intermediate 1. Reaction R09269. No gene is listed for this step.

Heme biosynthesis, bacteria, glutamyl-tRNA => coproporphyrin III => heme (module M00926, complete in this genome)
(1) L-Glutamyl-tRNA(Glu) <=> (S)-4-Amino-5-oxopentanoate. L-Glutamyl-tRNA(Glu) + NADPH + H+ <=> (S)-4-Amino-5-oxopentanoate + tRNA(Glu) + NADP+ (R04109, EC 1.2.1.70). Catalysed by glutamyl-tRNA reductase: CP982_24065.
(2) (S)-4-Amino-5-oxopentanoate <=> 5-Aminolevulinate. 5-Aminolevulinate <=> (S)-4-Amino-5-oxopentanoate (R02272, EC 5.4.3.8). Catalysed by glutamate-1-semialdehyde 2,1-aminomutase: CP982_01555, hemL (CP982_24210).
(3) 5-Aminolevulinate <=> Porphobilinogen. 2 5-Aminolevulinate <=> Porphobilinogen + 2 H2O (R00036, EC 4.2.1.24). Catalysed by porphobilinogen synthase: hemB (CP982_24080).
(4) Porphobilinogen <=> Hydroxymethylbilane. 4 Porphobilinogen + H2O <=> Hydroxymethylbilane + 4 Ammonia (R00084, EC 2.5.1.61). Catalysed by hydroxymethylbilane synthase: CP982_24070, hemC (CP982_39450).
(5) Hydroxymethylbilane <=> Uroporphyrinogen III. Hydroxymethylbilane <=> Uroporphyrinogen III + H2O (R03165, EC 4.2.1.75). Catalysed by uroporphyrinogen-III synthase: CP982_17515; uroporphyrinogen III methyltransferase / synthase: CP982_24075.
(6) Uroporphyrinogen III <=> Coproporphyrinogen III. Uroporphyrinogen III <=> Coproporphyrinogen III + 4 CO2 (R03197, EC 4.1.1.37). Catalysed by uroporphyrinogen decarboxylase: hemE (CP982_31710).
(7) Coproporphyrinogen III <=> Coproporphyrin III. Coproporphyrinogen III + 3 Oxygen <=> Coproporphyrin III + 3 Hydrogen peroxide (R04178, EC 1.3.3.15). Catalysed by protoporphyrinogen/coproporphyrinogen III oxidase: hemG (CP982_31760).
(8) Coproporphyrin III <=> Fe-coproporphyrin III. Fe-coproporphyrin III + 2 H+ <=> Coproporphyrin III + Fe2+ (R11329, EC 4.99.1.9). Catalysed by protoporphyrin/coproporphyrin ferrochelatase: CP982_30995.
(9) Fe-coproporphyrin III <=> Heme. Fe-coproporphyrin III + 2 Hydrogen peroxide <=> Heme + 2 CO2 + 4 H2O (R11522, EC 1.3.98.5). Catalysed by hydrogen peroxide-dependent heme synthase: CP982_31765.

Deoxyribonucleotide biosynthesis, ADP/GDP/CDP/UDP => dATP/dGTP/dCTP/dUTP (module M00053, complete in this genome)
(1) ADP <=> dADP. dADP + Thioredoxin disulfide + H2O <=> Thioredoxin + ADP (R02017, EC 1.17.4.1). Catalysed by ribonucleoside-diphosphate reductase alpha chain: CP982_27745, CP982_30715; ribonucleoside-diphosphate reductase beta chain: CP982_27740.
(2) dADP <=> dATP. ATP + dADP <=> ADP + dATP (R01137, EC 2.7.4.6). Catalysed by nucleoside-diphosphate kinase: CP982_15760.
(3) New starting compound: GDP <=> dGDP. dGDP + Thioredoxin disulfide + H2O <=> GDP + Thioredoxin (R02019, EC 1.17.4.1). Catalysed by ribonucleoside-diphosphate reductase alpha chain: CP982_27745, CP982_30715; ribonucleoside-diphosphate reductase beta chain: CP982_27740.
(4) dGDP <=> dGTP. ATP + dGDP <=> ADP + dGTP (R01857, EC 2.7.4.6). Catalysed by nucleoside-diphosphate kinase: CP982_15760.
(5) New starting compound: CDP <=> dCDP. dCDP + Thioredoxin disulfide + H2O <=> Thioredoxin + CDP (R02024, EC 1.17.4.1). Catalysed by ribonucleoside-diphosphate reductase alpha chain: CP982_27745, CP982_30715; ribonucleoside-diphosphate reductase beta chain: CP982_27740.
(6) dCDP <=> dCTP. ATP + dCDP <=> ADP + dCTP (R02326, EC 2.7.4.6). Catalysed by nucleoside-diphosphate kinase: CP982_15760.
(7) New starting compound: UDP <=> dUDP. dUDP + Thioredoxin disulfide + H2O <=> Thioredoxin + UDP (R02018, EC 1.17.4.1). Catalysed by ribonucleoside-diphosphate reductase alpha chain: CP982_27745, CP982_30715; ribonucleoside-diphosphate reductase beta chain: CP982_27740.
(8) dUDP <=> dUTP. ATP + dUDP <=> ADP + dUTP (R02331, EC 2.7.4.6). Catalysed by nucleoside-diphosphate kinase: CP982_15760.

Siroheme biosynthesis, glutamyl-tRNA => siroheme (module M00846, complete in this genome)
(1) L-Glutamyl-tRNA(Glu) <=> (S)-4-Amino-5-oxopentanoate. Reaction R04109 (CP982_24065), as in step 1 of module M00926.
(2) (S)-4-Amino-5-oxopentanoate <=> 5-Aminolevulinate. Reaction R02272 (CP982_01555, hemL), as in step 2 of module M00926.
(3) 5-Aminolevulinate <=> Porphobilinogen. Reaction R00036 (hemB), as in step 3 of module M00926.
(4) Porphobilinogen <=> Hydroxymethylbilane. Reaction R00084 (CP982_24070, hemC), as in step 4 of module M00926.
(5) Hydroxymethylbilane <=> Uroporphyrinogen III. Reaction R03165 (CP982_17515, CP982_24075), as in step 5 of module M00926.
(6) Uroporphyrinogen III <=> Precorrin 2. 2 S-Adenosyl-L-methionine + Uroporphyrinogen III <=> 2 S-Adenosyl-L-homocysteine + Precorrin 2 (R03194, EC 2.1.1.107). Catalysed by uroporphyrin-III C-methyltransferase / precorrin-2 dehydrogenase / sirohydrochlorin ferrochelatase: cobA (CP982_09100); uroporphyrinogen III methyltransferase / synthase: CP982_24075.
(7) Precorrin 2 <=> Sirohydrochlorin. Precorrin 2 + NAD+ <=> Sirohydrochlorin + NADH + H+ (R03947, EC 1.3.1.76). Catalysed by uroporphyrin-III C-methyltransferase / precorrin-2 dehydrogenase / sirohydrochlorin ferrochelatase: cobA.
(8) Sirohydrochlorin <=> Siroheme. Siroheme + 2 H+ <=> Fe2+ + Sirohydrochlorin (R02864, EC 4.99.1.4). Catalysed by uroporphyrin-III C-methyltransferase / precorrin-2 dehydrogenase / sirohydrochlorin ferrochelatase: cobA.

UDP-MurNAc biosynthesis, Fru-6P => UDP-MurNAc (module M00995, complete in this genome)
(1) D-Fructose 6-phosphate <=> D-Glucosamine 6-phosphate. L-Glutamine + D-Fructose 6-phosphate <=> L-Glutamate + D-Glucosamine 6-phosphate (R00768, EC 2.6.1.16). Catalysed by glutamine---fructose-6-phosphate transaminase (isomerizing): glmS (CP982_16565), CP982_27805.
(2) D-Glucosamine 6-phosphate <=> alpha-D-Glucosamine 1-phosphate. alpha-D-Glucosamine 1-phosphate <=> D-Glucosamine 6-phosphate (R02060, EC 5.4.2.10). Catalysed by phosphoglucosamine mutase: CP982_25390.
(3) alpha-D-Glucosamine 1-phosphate <=> N-Acetyl-alpha-D-glucosamine 1-phosphate. Acetyl-CoA + alpha-D-Glucosamine 1-phosphate <=> CoA + N-Acetyl-alpha-D-glucosamine 1-phosphate (R05332, EC 2.3.1.157). Catalysed by bifunctional UDP-N-acetylglucosamine pyrophosphorylase / glucosamine-1-phosphate N-acetyltransferase: glmU (CP982_18415).
(4) N-Acetyl-alpha-D-glucosamine 1-phosphate <=> UDP-N-acetyl-alpha-D-glucosamine. UTP + N-Acetyl-alpha-D-glucosamine 1-phosphate <=> Diphosphate + UDP-N-acetyl-alpha-D-glucosamine (R00416, EC 2.7.7.23). Catalysed by bifunctional UDP-N-acetylglucosamine pyrophosphorylase / glucosamine-1-phosphate N-acetyltransferase: glmU.
(5) UDP-N-acetyl-alpha-D-glucosamine <=> UDP-N-acetyl-3-(1-carboxyvinyl)-D-glucosamine. Phosphoenolpyruvate + UDP-N-acetyl-alpha-D-glucosamine <=> UDP-N-acetyl-3-(1-carboxyvinyl)-D-glucosamine + Orthophosphate (R00660, EC 2.5.1.7). Catalysed by UDP-N-acetylglucosamine 1-carboxyvinyltransferase: murA (CP982_17475), CP982_31490.
(6) UDP-N-acetyl-3-(1-carboxyvinyl)-D-glucosamine <=> UDP-N-acetylmuramate. UDP-N-acetylmuramate + NAD+ <=> UDP-N-acetyl-3-(1-carboxyvinyl)-D-glucosamine + NADH + H+ (R03191, EC 1.3.1.98). Catalysed by UDP-N-acetylmuramate dehydrogenase: CP982_25095. Alternatively: UDP-N-acetylmuramate + NADP+ <=> UDP-N-acetyl-3-(1-carboxyvinyl)-D-glucosamine + NADPH + H+ (R03192, EC 1.3.1.98). Catalysed by UDP-N-acetylmuramate dehydrogenase: CP982_25095.

NAD biosynthesis, aspartate => quinolinate => NAD (module M00115, complete in this genome)
(1) L-Aspartate <=> Iminoaspartate. L-Aspartate + Oxygen <=> Iminoaspartate + Hydrogen peroxide (R00481, EC 1.4.3.16). Catalysed by L-aspartate oxidase: CP982_23745.
(2) Iminoaspartate <=> Quinolinate. Quinolinate + 2 H2O + Orthophosphate <=> Iminoaspartate + Glycerone phosphate (R04292, EC 2.5.1.72). Catalysed by quinolinate synthase: nadA (CP982_12645).
(3) Quinolinate <=> Nicotinate D-ribonucleotide. Nicotinate D-ribonucleotide + Diphosphate + CO2 <=> Quinolinate + 5-Phospho-alpha-D-ribose 1-diphosphate (R03348, EC 2.4.2.19). Catalysed by nicotinate-nucleotide pyrophosphorylase (carboxylating): CP982_23750.
(4) Nicotinate D-ribonucleotide <=> Deamino-NAD+. ATP + Nicotinate D-ribonucleotide <=> Diphosphate + Deamino-NAD+ (R03005, EC 2.7.7.18). Catalysed by nicotinate-nucleotide adenylyltransferase: CP982_15585.
(5) Deamino-NAD+ <=> NAD+. ATP + Deamino-NAD+ + Ammonia <=> AMP + Diphosphate + NAD+ (R00189, EC 6.3.1.5). Catalysed by NAD+ synthase: CP982_03460. Alternatively: ATP + Deamino-NAD+ + L-Glutamine + H2O <=> AMP + Diphosphate + NAD+ + L-Glutamate (R00257, EC 6.3.5.1). Catalysed by NAD+ synthase (glutamine-hydrolysing): CP982_13150.

Threonine biosynthesis, aspartate => homoserine => threonine (module M00018, complete in this genome)
(1) L-Aspartate <=> 4-Phospho-L-aspartate. Reaction R00480 (CP982_23000), as in step 1 of module M00016.
(2) 4-Phospho-L-aspartate <=> L-Aspartate 4-semialdehyde. Reaction R02291 (CP982_16005, CP982_23005), as in step 2 of module M00016.
(3) L-Aspartate 4-semialdehyde <=> L-Homoserine. L-Homoserine + NAD+ <=> L-Aspartate 4-semialdehyde + NADH + H+ (R01773, EC 1.1.1.3). Catalysed by homoserine dehydrogenase: CP982_28395. Alternatively: L-Homoserine + NADP+ <=> L-Aspartate 4-semialdehyde + NADPH + H+ (R01775, EC 1.1.1.3). Catalysed by homoserine dehydrogenase: CP982_28395.
(4) L-Homoserine <=> O-Phospho-L-homoserine. ATP + L-Homoserine <=> ADP + O-Phospho-L-homoserine (R01771, EC 2.7.1.39). Catalysed by homoserine kinase: CP982_28405.
(5) O-Phospho-L-homoserine <=> L-Threonine. O-Phospho-L-homoserine + H2O <=> L-Threonine + Orthophosphate (R01466, EC 4.2.3.1). Catalysed by threonine synthase: CP982_16280, CP982_19870, CP982_28400.

Clavaminate biosynthesis, arginine + glyceraldehyde-3P => clavaminate (module M00674, complete in this genome)
(1) L-Arginine + D-Glyceraldehyde 3-phosphate <=> L-N2-(2-Carboxyethyl)arginine. D-Glyceraldehyde 3-phosphate + L-Arginine <=> L-N2-(2-Carboxyethyl)arginine + Orthophosphate (R05465, EC 2.5.1.66). Catalysed by N2-(2-carboxyethyl)arginine synthase: CP982_00540.
(2) L-N2-(2-Carboxyethyl)arginine <=> Deoxyguanidinoproclavaminic acid. L-N2-(2-Carboxyethyl)arginine + ATP <=> Deoxyguanidinoproclavaminic acid + AMP + Diphosphate (R05467, EC 6.3.3.4). Catalysed by (carboxyethyl)arginine beta-lactam-synthase: CP982_00545.
(3) Deoxyguanidinoproclavaminic acid <=> Guanidinoproclavaminic acid. Deoxyguanidinoproclavaminic acid + 2-Oxoglutarate + Oxygen <=> Guanidinoproclavaminic acid + Succinate + CO2 (R05466, EC 1.14.11.21). Catalysed by clavaminate synthase: CP982_00555.
(4) Guanidinoproclavaminic acid <=> Proclavaminic acid. Guanidinoproclavaminic acid + H2O <=> Proclavaminic acid + Urea (R05357, EC 3.5.3.22). Catalysed by proclavaminate amidinohydrolase: speB (CP982_00550).
(5) Proclavaminic acid <=> Dihydroclavaminic acid. Proclavaminic acid + Oxygen + 2-Oxoglutarate <=> Dihydroclavaminic acid + CO2 + Succinate + H2O (R05468, EC 1.14.11.21). Catalysed by clavaminate synthase: CP982_00555.
(6) Dihydroclavaminic acid <=> Clavaminic acid. Dihydroclavaminic acid + Oxygen + 2-Oxoglutarate <=> Clavaminic acid + Succinate + CO2 + H2O (R05469, EC 1.14.11.21). Catalysed by clavaminate synthase: CP982_00555.
